A KEGG organism pathway
Organism: Hydrogenimonas sp. MAG (Prokaryotes > Bacteria > Campylobacterota > Hydrogenimonas)
The steps and any description are KEGG's general ones. This genome's genes are matched to them by orthology.

Reaction sequence 1:
(1) ADP => dADP. dADP + Thioredoxin disulfide + H2O <=> Thioredoxin + ADP (R02017, EC 1.17.4.1). Catalysed by ribonucleoside-diphosphate reductase alpha chain: NNO_2136; ribonucleoside-diphosphate reductase beta chain: NNO_2137.
(2) dADP <=> dATP. ATP + dADP <=> ADP + dATP (R01137, EC 2.7.4.6). Catalysed by nucleoside-diphosphate kinase: NNO_1769.
(3) New starting compound: GDP => dGDP. dGDP + Thioredoxin disulfide + H2O <=> GDP + Thioredoxin (R02019, EC 1.17.4.1). Catalysed by ribonucleoside-diphosphate reductase alpha chain: NNO_2136; ribonucleoside-diphosphate reductase beta chain: NNO_2137.
(4) dGDP <=> dGTP. ATP + dGDP <=> ADP + dGTP (R01857, EC 2.7.4.6). Catalysed by nucleoside-diphosphate kinase: NNO_1769.
(5) New starting compound: CDP => dCDP. dCDP + Thioredoxin disulfide + H2O <=> Thioredoxin + CDP (R02024, EC 1.17.4.1). Catalysed by ribonucleoside-diphosphate reductase alpha chain: NNO_2136; ribonucleoside-diphosphate reductase beta chain: NNO_2137.
(6) dCDP <=> dCTP. ATP + dCDP <=> ADP + dCTP (R02326, EC 2.7.4.6). Catalysed by nucleoside-diphosphate kinase: NNO_1769.
(7) New starting compound: UDP <=> dUDP. dUDP + Thioredoxin disulfide + H2O <=> Thioredoxin + UDP (R02018, EC 1.17.4.1). Catalysed by ribonucleoside-diphosphate reductase alpha chain: NNO_2136; ribonucleoside-diphosphate reductase beta chain: NNO_2137.
(8) dUDP <=> dUTP. ATP + dUDP <=> ADP + dUTP (R02331, EC 2.7.4.6). Catalysed by nucleoside-diphosphate kinase: NNO_1769.

Reaction sequence 2:
(1) IMP => Xanthosine 5'-phosphate. IMP + NAD+ + H2O <=> Xanthosine 5'-phosphate + NADH + H+ (R01130, EC 1.1.1.205). Catalysed by IMP dehydrogenase: NNO_1491.
(2) Xanthosine 5'-phosphate => GMP. ATP + Xanthosine 5'-phosphate + Ammonia <=> AMP + Diphosphate + GMP (R01230, EC 6.3.5.2). Catalysed by GMP synthase (glutamine-hydrolysing): NNO_0430. Alternatively: ATP + Xanthosine 5'-phosphate + L-Glutamine + H2O <=> AMP + Diphosphate + GMP + L-Glutamate (R01231, EC 6.3.5.2). Catalysed by GMP synthase (glutamine-hydrolysing): NNO_0430.
(3) GMP <=> GDP. ATP + GMP <=> ADP + GDP (R00332, EC 2.7.4.8). Catalysed by guanylate kinase: NNO_0256.
(4) GDP <=> GTP. ATP + GDP <=> ADP + GTP (R00330, EC 2.7.4.6). Catalysed by nucleoside-diphosphate kinase: NNO_1769.

Reaction sequence 3:
(1) IMP => N6-(1,2-Dicarboxyethyl)-AMP. GTP + IMP + L-Aspartate <=> GDP + Orthophosphate + N6-(1,2-Dicarboxyethyl)-AMP (R01135, EC 6.3.4.4). Catalysed by adenylosuccinate synthase: NNO_0157.
(2) N6-(1,2-Dicarboxyethyl)-AMP => AMP. N6-(1,2-Dicarboxyethyl)-AMP <=> Fumarate + AMP (R01083, EC 4.3.2.2). Catalysed by adenylosuccinate lyase: NNO_2135.
(3) AMP <=> ADP. ATP + AMP <=> 2 ADP (R00127, EC 2.7.4.3). Catalysed by adenylate kinase: NNO_1357.
(4) ADP <=> ATP. ATP + NDP <=> ADP + Nucleoside triphosphate (R00331, EC 2.7.4.6). Catalysed by nucleoside-diphosphate kinase: NNO_1769.

Reaction sequence 4 (genes listed for only part of it):
(1) UDP <=> dUDP. Reaction R02018 (NNO_2136, NNO_2137), as in step 7 of reaction sequence 1.
(2) dUDP <=> dUTP. Reaction R02331 (NNO_1769), as in step 8 of reaction sequence 1.
(3) dUTP => dUMP. Reaction R02100. No gene is listed for this step.
(4) dUMP => dTMP. 5,10-Methylenetetrahydrofolate + dUMP + NADPH + H+ <=> Tetrahydrofolate + dTMP + NADP+ (R06613, EC 2.1.1.148). Catalysed by thymidylate synthase (FAD): NNO_2182.
(5) dTMP => dTDP. ATP + dTMP <=> ADP + dTDP (R02094, EC 2.7.4.9). Catalysed by dTMP kinase: NNO_0822.
(6) dTDP <=> dTTP. ATP + dTDP <=> ADP + dTTP (R02093, EC 2.7.4.6). Catalysed by nucleoside-diphosphate kinase: NNO_1769.

Reaction sequence 5 (genes listed for only part of it):
(1) AMP => IMP. Reaction R00181. No gene is listed for this step.
(2) IMP => Inosine. IMP + H2O <=> Inosine + Orthophosphate (R01126, EC 3.1.3.5). Catalysed by 5'/3'-nucleotidase: NNO_0490.
(3) From the substrate of step 1: AMP => Adenosine. AMP + H2O <=> Adenosine + Orthophosphate (R00183, EC 3.1.3.5). Catalysed by 5'/3'-nucleotidase: NNO_0490.
(4) Adenosine => Inosine. Adenosine + H2O <=> Inosine + Ammonia (R01560, EC 3.5.4.4). Catalysed by purine-nucleoside/S-methyl-5'-thioadenosine phosphorylase / adenosine deaminase: NNO_2122.
(5) Inosine <=> Hypoxanthine. Inosine + Orthophosphate <=> Hypoxanthine + alpha-D-Ribose 1-phosphate (R01863, EC 2.4.2.1). Catalysed by purine-nucleoside/S-methyl-5'-thioadenosine phosphorylase / adenosine deaminase: NNO_2122.
(6) Hypoxanthine => Xanthine. Reaction R01768 or R01769. No gene is listed for this step.
(7) Xanthine => Urate. Reaction R02103 or R02107. No gene is listed for this step.

Reaction sequence 6 (genes listed for only part of it):
(1) UMP <=> UDP. ATP + UMP <=> ADP + UDP (R00158, EC 2.7.4.22). Catalysed by uridylate kinase: NNO_1368.
(2) UDP <=> UTP. ATP + UDP <=> ADP + UTP (R00156, EC 2.7.4.6). Catalysed by nucleoside-diphosphate kinase: NNO_1769.
(3) UTP => CTP. Reaction R00571 or R00573. No gene is listed for this step.
(4) CTP <=> CDP. ATP + CDP <=> ADP + CTP (R00570, EC 2.7.4.6). Catalysed by nucleoside-diphosphate kinase: NNO_1769.

Reaction sequence 7 (genes listed for only part of it):
(1) GMP => Guanosine. GMP + H2O <=> Guanosine + Orthophosphate (R01227, EC 3.1.3.5). Catalysed by 5'/3'-nucleotidase: NNO_0490.
(2) Guanosine <=> Guanine. Guanosine + Orthophosphate <=> Guanine + alpha-D-Ribose 1-phosphate (R02147, EC 2.4.2.1). Catalysed by purine-nucleoside/S-methyl-5'-thioadenosine phosphorylase / adenosine deaminase: NNO_2122.
(3) Guanine => Xanthine. Guanine + H2O <=> Xanthine + Ammonia (R01676, EC 3.5.4.3). Catalysed by guanine deaminase: NNO_0817.
(4) Xanthine => Urate. Reaction R02103 or R02107. No gene is listed for this step.

Further reactions:
* Adenine <=> AMP. AMP + Diphosphate <=> Adenine + 5-Phospho-alpha-D-ribose 1-diphosphate (R00190, EC 2.4.2.7). Catalysed by adenine phosphoribosyltransferase: NNO_1298.
* dGTP => Deoxyguanosine. dGTP + H2O <=> Deoxyguanosine + Triphosphate (R01856, EC 3.1.5.1). Catalysed by dGTPase: NNO_1511, NNO_2181.
* dGMP => Deoxyguanosine. dGMP + H2O <=> Deoxyguanosine + Orthophosphate (R01968, EC 3.1.3.5). Catalysed by 5'/3'-nucleotidase: NNO_0490.
* Guanine => GMP. GMP + Diphosphate <=> Guanine + 5-Phospho-alpha-D-ribose 1-diphosphate (R01229, EC 2.4.2.22). Catalysed by xanthine phosphoribosyltransferase: NNO_1447.
* dGMP <=> dGDP. ATP + dGMP <=> ADP + dGDP (R02090, EC 2.7.4.8). Catalysed by guanylate kinase: NNO_0256.
* Uracil => UMP. UMP + Diphosphate <=> Uracil + 5-Phospho-alpha-D-ribose 1-diphosphate (R00966, EC 2.4.2.9). Catalysed by uracil phosphoribosyltransferase: NNO_1802.
* UMP => Uridine. UMP + H2O <=> Uridine + Orthophosphate (R00963, EC 3.1.3.5). Catalysed by 5'/3'-nucleotidase: NNO_0490.
* CMP => Cytidine. CMP + H2O <=> Cytidine + Orthophosphate (R00511, EC 3.1.3.5). Catalysed by 5'/3'-nucleotidase: NNO_0490.
* dUMP => dUDP. ATP + dUMP <=> ADP + dUDP (R02098, EC 2.7.4.9). Catalysed by dTMP kinase: NNO_0822.
* dUMP => Deoxyuridine. dUMP + H2O <=> Deoxyuridine + Orthophosphate (R02102, EC 3.1.3.5). Catalysed by 5'/3'-nucleotidase: NNO_0490.
* dCMP => Deoxycytidine. dCMP + H2O <=> Deoxycytidine + Orthophosphate (R01664, EC 3.1.3.5). Catalysed by 5'/3'-nucleotidase: NNO_0490.
* dCTP => dUTP. dCTP + H2O <=> dUTP + Ammonia (R02325, EC 3.5.4.13). Catalysed by dCTP deaminase: NNO_0137.
* dTMP => Thymidine. dTMP + H2O <=> Thymidine + Orthophosphate (R01569, EC 3.1.3.5). Catalysed by 5'/3'-nucleotidase: NNO_0490.
* dTTP => dTMP. dTTP + H2O <=> dTMP + Diphosphate (R11323, EC 3.6.1.-). Catalysed by nucleoside triphosphate pyrophosphatase: NNO_1920.
* Adenosine <=> Adenine. Adenosine + Orthophosphate <=> Adenine + alpha-D-Ribose 1-phosphate (R01561, EC 2.4.2.1). Catalysed by purine-nucleoside/S-methyl-5'-thioadenosine phosphorylase / adenosine deaminase: NNO_2122.
* Xanthine => Xanthosine 5'-phosphate. Xanthosine 5'-phosphate + Diphosphate <=> Xanthine + 5-Phospho-alpha-D-ribose 1-diphosphate (R02142, EC 2.4.2.22). Catalysed by xanthine phosphoribosyltransferase: NNO_1447.
* Xanthosine 5'-phosphate => Xanthosine. Xanthosine 5'-phosphate + H2O <=> Xanthosine + Orthophosphate (R02719, EC 3.1.3.5). Catalysed by 5'/3'-nucleotidase: NNO_0490.
* ATP => dATP. ATP + Formate <=> dATP + CO2 + H2O (R11634, EC 1.1.98.6). Catalysed by ribonucleoside-triphosphate reductase (formate): NNO_0560.
* GTP => dGTP. GTP + Formate <=> dGTP + CO2 + H2O (R11633, EC 1.1.98.6). Catalysed by ribonucleoside-triphosphate reductase (formate): NNO_0560.
* UTP => UMP. UTP + H2O <=> UMP + Diphosphate (R00662, EC 3.6.1.-). Catalysed by nucleoside triphosphate pyrophosphatase: NNO_1920.
* UTP => dUTP. UTP + Formate <=> dUTP + CO2 + H2O (R11635, EC 1.1.98.6). Catalysed by ribonucleoside-triphosphate reductase (formate): NNO_0560.
* CTP => CMP. CTP + H2O <=> CMP + Diphosphate (R00515, EC 3.6.1.-). Catalysed by nucleoside triphosphate pyrophosphatase: NNO_1920.
* CTP => dCTP. CTP + Formate <=> dCTP + CO2 + H2O (R11636, EC 1.1.98.6). Catalysed by ribonucleoside-triphosphate reductase (formate): NNO_0560.
* XTP => Xanthosine 5'-phosphate. XTP + H2O <=> Xanthosine 5'-phosphate + Diphosphate (R02720, EC 3.6.1.66). Catalysed by XTP/dITP diphosphohydrolase: NNO_0152.
* dIDP <=> dITP. ATP + dIDP <=> ADP + dITP (R03530, EC 2.7.4.6). Catalysed by nucleoside-diphosphate kinase: NNO_1769.
* dITP => 2'-Deoxyinosine 5'-phosphate. dITP + H2O <=> 2'-Deoxyinosine 5'-phosphate + Diphosphate (R03531, EC 3.6.1.66). Catalysed by XTP/dITP diphosphohydrolase: NNO_0152.
* 2'-Deoxyinosine 5'-phosphate => Deoxyinosine. 2'-Deoxyinosine 5'-phosphate + H2O <=> Deoxyinosine + Orthophosphate (R12958, EC 3.1.3.5). Catalysed by 5'/3'-nucleotidase: NNO_0490.
* IDP <=> ITP. ATP + IDP <=> ADP + ITP (R00722, EC 2.7.4.6). Catalysed by nucleoside-diphosphate kinase: NNO_1769.
* dAMP <=> dADP. ATP + dAMP <=> ADP + dADP (R01547, EC 2.7.4.3). Catalysed by adenylate kinase: NNO_1357.
* dAMP => Deoxyadenosine. dAMP + H2O <=> Deoxyadenosine + Orthophosphate (R02088, EC 3.1.3.5). Catalysed by 5'/3'-nucleotidase: NNO_0490.

Name of this pathway: Nucleotide metabolism - Hydrogenimonas sp. MAG
KEGG pathway hyo01232
Class: Pathway map

Modules complete in this genome:
* Adenine ribonucleotide biosynthesis, IMP => ADP,ATP (M00049)
* Guanine ribonucleotide biosynthesis, IMP => GDP,GTP (M00050)
* Deoxyribonucleotide biosynthesis, ADP/GDP/CDP/UDP => dATP/dGTP/dCTP/dUTP (M00053)
